EMBL GEMs Prevotella dentasini JCM 15908: Exchange and demand reactions
Organism: Prevotella dentasini JCM 15908
128 reactions.

Boundary reactions, extracellular space, both ways: D-Glucose; H2O; Meso-2,6-Diaminoheptanedioate; H+; L-Leucine; 3'-AMP; 3'-cmp; 3'-GMP; L-alanine-D-glutamate-meso-2,6-diaminoheptanedioate; 3'-UMP; 4-Hydroxybenzoate; Chloride; L-alanine-D-glutamate-meso-2,6-diaminoheptanedioate-D-alanine; 6-Phospho-D-gluconate; Dextrin; Starch; Acetaldehyde; N-Acetyl-D-glucosamine; Acetate; Phosphate; Adenosine; Inosine; Ammonium; 2-Oxoglutarate; L-Malate; D-Alanyl-D-alanine; L-Asparagine; L-Cysteine; D-Alanine; L-Glutamine; L-Threonine; L-Arginine; Cys-Gly; Maltose; Amylose (n=300 repeat units, alpha-1,4-glc); N-Acetyl-D-glucosamine(anhydrous)N-Acetylmuramic acid; D Arabinose; Fe3+; L-Lysine; L-Aspartate; L-Phenylalanine; Potassium; Methanol; Butyrate (n-C4:0); Calcium; Magnesium; Mn2+; Co2+; Zinc; Succinate; Formate; Cold adapted KDO(2)-lipid (A); CO2; Coenzyme A; Cu2+; O2; Cytidine; Deoxyadenosine; Deoxyinosine; Decanoate (n-C10:0); Deoxycytidine; Deoxyguanosine; D-Lactate; Deoxyuridine; Phosphoethanolamine KDO(2)-lipid (A); Ethanol; H2; Fe2+; Enterochelin; Fe-enterobactin; Fumarate; Sn-Glycero-3-phosphoethanolamine; Galactitol; D-Glucosamine 6-phosphate; Reduced glutathione; D-Glucuronate; Glycerol 3-phosphate; D-Glyceraldehyde; Glycogen (n=1500 repeat units) (glc alpha 1,4/6 glc); Glycogen; Glycerol; Guanosine; Oxidized glutathione; Hydrogen peroxide; Guanine; Hydrogen sulfide; L-Histidine; Hypoxanthine; Hexanoate (n-C6:0); L-Isoleucine; KDO(2)-lipid IV(A); L-alanine-L-glutamate; KDO(2)-lipid (A); Laminaribiose; Laminarin (n=30 repeat units, beta -1,3 glc); D-Mannose; L-Methionine; Undecaprenyl diphosphate; NMN; Nitrite; Nitrate; Uridine; Undecaprenyl diphosphate galactose-rhamnose-mannose-abequose-acetyl; Octanoate (n-C8:0); Phthiocerol dimycocerosate A (Mtb); L-Prolinylglycine; Pyruvate; Sulfate; L-Tyrosine; L-Valine; Ribitol; Spermidine; Urea; Salmochelin-S4-Fe-III; Salmochelin-S4; Sulfite; D-tartrate; Thymidine; Thymine; Trimethylamine; Trimethylamine N-oxide; Toluene; Trehalose; Thiosulfate; Undecaprenyl phosphate; Xanthosine.
Boundary reactions, cytosol, leaves the system: 4-Hydroxy-benzyl alcohol; 4-hydroxy-5-methyl-3(2H)-furanone.